AGORA2 Enterococcus faecium UAA911: Tyrosine metabolism
Organism: Enterococcus faecium UAA911
5 reactions and 8 genes.

- L-dopa + H+ => CO2 + Dopamine in the cytosol. 3-Hydroxy-L-Tyrosine Carboxy-Lyase (EC 4.1.1.28), encoded by 1157478.3.346.peg.
- NAD+ + Prephenate => 3-(4-hydroxyphenyl)pyruvate + CO2 + NADH in the cytosol. prephenate dehydrogenase (EC 1.3.1.12), encoded by 1157478.3.2181_15.peg.
- 2-Oxoglutarate + L-tyrosine <=> 3-(4-hydroxyphenyl)pyruvate + L-glutamate in the cytosol. Tyrosine Transaminase (EC 2.6.1.1, 2.6.1.5, 2.6.1.57, 2.6.1.9), encoded by 1157478.3.1385_21.peg or 1157478.3.2462_21.peg or 1157478.3.2626_21.peg or 1157478.3.420_18.peg or 1157478.3.493_21.peg.
- NADP+ + Prephenate => 3-(4-hydroxyphenyl)pyruvate + CO2 + NADPH in the cytosol. PrephenateNADP+ oxidoreductase(decarboxylating) (EC 1.3.1.13), encoded by SMQ_RS09700.
- H+ + L-tyrosine => CO2 + Tyramine in the cytosol. L-Tyrosine Carboxy-Lyase (EC 4.1.1.25, 4.1.1.28), encoded by 1157478.3.346.peg.